Atrazine degradation in Burkholderia pseudomallei 1026b
Subsystem of Path2Models BMID000000142721, a genome-scale metabolic model of Burkholderia pseudomallei 1026b. It holds 3 reactions and 4 genes.
The model assigns no subsystems; reactions are grouped by the KEGG pathway of their KEGG reaction, so a group may be only a fragment of its pathway. Arrows are two-way because the pipeline did not curate directions.

1. Urea amidohydrolase (MNXR5297_i), EC 3.5.1.5
   2 H(+) + urea + H2O <=> CO(2) + 2 NH4(+)  (intracellular)
   Genes: BP1026B_I0660 or BP1026B_I0661 or BP1026B_I0662

2. 4-(ethylamino)-2-hydroxy-6-(isopropylamino)-1,3,5-triazine ethylaminohydrolase (MNXR60338_i), EC 3.5.99.3
   H2O + 4-amino-6-chloro-1,3,5-triazin-2-ol <=> 2 H(+) + ammelide + Cl(-)  (intracellular)
   Genes: BP1026B_I1289

3. 4-(Ethylamino)-2-hydroxy-6-(isopropylamino)-1,3,5-triazine ethylaminohydrolase (MNXR6544_i), EC 3.5.99.3
   H(+) + 4-ethylamino-6-isopropylamino-1,3,5-triazin-2-ol + H2O <=> N-isopropylammelide + ethylamine  (intracellular)
   Genes: BP1026B_I1289

Genes: BP1026B_I0660, BP1026B_I0661, BP1026B_I0662, BP1026B_I1289